One subsystem of 40041.89 (emmamglass/PATHGENN), a genome-scale metabolic model of Streptococcus equi subsp. zooepidemicus: 27 reactions and 39 genes.
The model file names no subsystems; reactions are grouped by the subsystem or pathway that their identifiers have in BiGG, VMH, KEGG or MetaCyc, so a group may be only a fragment of its pathway.
Gene identifiers with a prefix, such as sez:Sez_1744, appear to be sequence matches in KEGG and can belong to other species.

- D-Glucose <-> beta-D-Glucose in the cytosol. Aldose 1-epimerase (EC 5.1.3.3), encoded by sez:Sez_1744 or ssv:SSU98_0443.
- ATP + beta-D-Glucose <-> ADP + H+ + beta-D-Glucose 6-phosphate in the cytosol. Glucokinase (EC 2.7.1.1, 2.7.1.2), encoded by fmo:C4N19_01680 or sezo:SeseC_00709 or sui:SSUJS14_0202 or ljo:LJ_0195 or myl:C3E77_01360.
- D-glucose-6-phosphate <-> beta-D-Glucose 6-phosphate in the cytosol. Glucose-6-Phosphate Isomerase (EC 5.1.3.15, 5.3.1.9), encoded by sez:Sez_0203 or eri:EEI45_01100.
- beta-D-Glucose 6-phosphate <-> D-fructose-6-phosphate in the cytosol. Glucose-6-Phosphate Isomerase (EC 5.3.1.9), encoded by sez:Sez_0203 or eri:EEI45_01100.
- Salicin-6P + H2O <-> Saligenin + beta-D-Glucose 6-phosphate in the cytosol. Salicin 6-phosphate glucohydrolase (EC 3.2.1.86), encoded by seq:SZO_06840 or absi:A9CBEGH2_20050 or sez:Sez_1506 or sezo:SeseC_01767.
- Arbutin-6P + H2O <-> Quinol + beta-D-Glucose 6-phosphate in the cytosol. Arbutin 6-phosphate glucohydrolase (EC 3.2.1.86), encoded by seq:SZO_06840 or absi:A9CBEGH2_20050 or sez:Sez_1506 or sezo:SeseC_01767.
- ATP + ALPHA-D-GLUCOSE <-> ADP + H+ + 6-O-phosphonato-alpha-D-glucopyranose in the cytosol. ATP:alpha-D-glucose 6-phosphotransferase (EC 2.7.1.1, 2.7.1.2), encoded by fmo:C4N19_01680 or sezo:SeseC_00709 or sui:SSUJS14_0202 or ljo:LJ_0195 or myl:C3E77_01360.
- 6-O-phosphonato-alpha-D-glucopyranose <-> 6-O-phosphonato-beta-D-fructofuranose in the cytosol. RXN-6182 (EC 5.3.1.9), encoded by sez:Sez_0203 or eri:EEI45_01100.
- ATP + 6-O-phosphonato-beta-D-fructofuranose <-> 1,6-di-O-phosphonato-beta-D-fructofuranose + ADP + H+ in the cytosol. 6-phosphofructokinase (EC 2.7.1.11), encoded by sez:Sez_0881.
- 1,6-di-O-phosphonato-beta-D-fructofuranose <-> Glycerone-phosphate + Glyceraldehyde3-phosphate in the cytosol. 1,6-Diphosphofructose aldolase (EC 4.1.2.13), encoded by sezo:SeseC_02318.
- Glyceraldehyde3-phosphate <-> Glycerone-phosphate in the cytosol. Triosephosphate Isomerase (EC 5.3.1.1), encoded by sez:Sez_1321.
- H2O + NADP + Glyceraldehyde3-phosphate <-> NADPH + 2 H+ + 3-Phosphoglycerate in the cytosol. D-glyceraldehyde 3-phosphate:NADP+ oxidoreductase (EC 1.2.1.9), encoded by seq:SZO_11900.
- 3-Phosphoglycerate + ATP <-> 1,3-Bisphospho-D-glycerate + ADP in the cytosol. 3-PGK (EC 2.7.2.3), encoded by dsd:GD606_04755 or seq:SZO_16860.
- NAD + Phosphate + Glyceraldehyde3-phosphate <-> NADH + H+ + 1,3-Bisphospho-D-glycerate in the cytosol. 3-phosphoglyceraldehyde dehydrogenase (EC 1.2.1.12, 1.2.1.59), encoded by sez:Sez_0270.
- 3-Phosphoglycerate <-> 2-Phospho-D-glycerate in the cytosol. 2-Phospho-D-glycerate 2,3-phosphomutase (EC 5.4.2.1, 5.4.2.11, 5.4.2.12), encoded by seq:SZO_18120 or sez:Sez_0635 or acto:C3V41_02570.
- 2-Phospho-D-glycerate <-> H2O + Phosphoenolpyruvate in the cytosol. 14-3-2-protein (EC 4.2.1.11), encoded by sez:Sez_0774.
- ADP + Phosphoenolpyruvate + H+ <-> ATP + Pyruvate in the cytosol. ATP:pyruvate 2-O-phosphotransferase (EC 2.7.1.40), encoded by sez:Sez_0882.
- TPP + Pyruvate + H+ -> 2-Hydroxyethyl-ThPP + CO2 in the cytosol. pyruvate dehydrogenase E1 component alpha subunit (EC 1.2.4.1, 2.2.1.6, 4.1.1.1), encoded by sequ:Q426_03010 or seq:SZO_07390 or sez:Sez_1221.
- Lipoamide + 2-Hydroxyethyl-ThPP <-> TPP + S-Acetyldihydrolipoamide in the cytosol. 2-(alpha-Hydroxyethyl)thiamine diphosphate:lipoamide (EC 1.2.4.1), encoded by sequ:Q426_03010 or seq:SZO_07390 or sez:Sez_1221.
- Acetyl-CoA + Dihydrolipoamide <-> CoA + S-Acetyldihydrolipoamide in the cytosol. DIHYDLIPACETRANS-RXN (EC 2.3.1.12), encoded by seu:SEQ_1404.
- L-Lactate + NAD <-> NADH + Pyruvate + H+ in the cytosol. (S)-Lactate:NAD+ oxidoreductase (EC 1.1.1.27), encoded by sez:Sez_1022.
- Protein N-pros-phosphohistidine + ALPHA-D-GLUCOSE <-> Protein histidine + 6-O-phosphonato-alpha-D-glucopyranose in the cytosol. Protein-N(pai)-phosphohistidine:sugar N(pai)-phosphotransferase (EC 2.7.1.69), encoded by sez:Sez_0243 or seq:SZO_17150.
- Salicin + Protein N-pros-phosphohistidine <-> Salicin-6P + Protein histidine in the cytosol. Protein-N(pai)-phosphohistidine:sugar N(pai)-phosphotransferase (EC 2.7.1.69), encoded by sez:Sez_0243.
- Ursin + Protein N-pros-phosphohistidine <-> Arbutin-6P + Protein histidine in the cytosol. Protein-N(pai)-phosphohistidine:sugar N(pai)-phosphotransferase (EC 2.7.1.69), encoded by sez:Sez_0243.
- Glucose-1-phosphate <-> D-glucose-6-phosphate in the cytosol. Phosphoglucomutase (EC 5.4.2.2, 5.4.2.5), encoded by salx:SALLE_v1c03860 or sezo:SeseC_00740 or seu:SEQ_1067.
- Ethanol + NAD <-> Acetaldehyde + NADH + H+ in the cytosol. ALCOHOL-DEHYDROG-RXN (EC 1.1.1.1, 1.1.1.71), encoded by sez:Sez_0046 or sezo:SeseC_00051 or std:SPPN_10495.
- Dihydrolipoamide-E + NAD <-> Enzyme N6-(lipoyl)lysine + NADH + H+ in the cytosol. Enzyme N6-(Dihydrolipoyl)Lysine:Nad+ Oxidoreductase; Dihydrolipoyl Dehydrogenase (EC 1.8.1.4), encoded by sequ:Q426_03025.

Subsystem: Glycolysis / Gluconeogenesis